Path2Models BMID000000142780: Isoquinoline alkaloid biosynthesis
Organism: Fibrella aestuarina BUZ 2
3 reactions and 7 genes.
The model assigns no subsystems; reactions are grouped by the KEGG pathway of their KEGG reaction, so a group may be only a fragment of its pathway. Arrows are two-way because the pipeline did not curate directions.

1. 4-(2-Aminoethyl)-1,2-benzenediol:oxygen oxidoreductase(deaminating)(flavin-containing), EC 1.4.3.21, 1.4.3.4, 1.4.3.6, 1.4.9.2
   H2O + dopamine + dioxygen ⇌ 3,4-dihydroxyphenylacetaldehyde + NH4(+) + hydrogen peroxide  (intracellular)
   Genes: FAES_4802 or FAES_5250 or FAES_5356

2. L-Tyrosine:oxygen oxidoreductase (deaminating), EC 1.4.3.2
   H(+) + H2O + dioxygen + L-tyrosine zwitterion ⇌ H(+) + NH4(+) + 3-(4-hydroxyphenyl)pyruvate + hydrogen peroxide  (intracellular)
   Genes: FAES_0073 or FAES_0724 or FAES_3699 or FAES_4825

3. L-tyrosine:2-oxoglutarate aminotransferase, EC 2.6.1.1, 2.6.1.5, 2.6.1.57, 2.6.1.9
   2-oxoglutarate + L-tyrosine zwitterion ⇌ 3-(4-hydroxyphenyl)pyruvate + L-glutamate  (intracellular)
   Genes: FAES_0724 or FAES_0073 or FAES_3699 or FAES_4825

Genes: FAES_4802, FAES_5250, FAES_5356, FAES_0724, FAES_0073, FAES_3699, FAES_4825